Purine and Pyrimidine Biosynthesis in an organism or community that the file does not name
Subsystem of NT5013 (franciscozorrilla/melanie_screen_GEMs), a genome-scale metabolic model of an organism or community that the file does not name. It holds 21 reactions and 21 genes.
The model file names no subsystems; reactions are grouped by the subsystem or pathway that their identifiers have in BiGG, VMH, KEGG or MetaCyc, so a group may be only a fragment of its pathway.

1. Adenylosuccinate synthase (ADSS), EC 6.3.4.4
   L-Aspartate + GTP + IMP -> N6-(1,2-Dicarboxyethyl)-AMP + GDP + 2 H+ + Phosphate  (cytosol)
   Genes: NZ_CABKNR010000013_1_182

2. Adenylsuccinate lyase (ADSL1r), EC 4.3.2.2
   N6-(1,2-Dicarboxyethyl)-AMP <-> AMP + Fumarate  (cytosol)
   Genes: NZ_CABKNR010000013_1_183

3. Adenylosuccinate lyase (ADSL2r), EC 4.3.2.2
   (S)-2-[5-Amino-1-(5-phospho-D-ribosyl)imidazole-4-carboxamido]succinate <-> 5-Amino-1-(5-Phospho-D-ribosyl)imidazole-4-carboxamide + Fumarate  (cytosol)
   Genes: NZ_CABKNR010000013_1_183

4. Phosphoribosylaminoimidazolecarboxamide formyltransferase (AICART), EC 2.1.2.3
   10-Formyltetrahydrofolate + 5-Amino-1-(5-Phospho-D-ribosyl)imidazole-4-carboxamide <-> 5-Formamido-1-(5-phospho-D-ribosyl)imidazole-4-carboxamide + 5,6,7,8-Tetrahydrofolate  (cytosol)
   Genes: NZ_CABKNR010000011_1_479

5. IMP cyclohydrolase (IMPC), EC 3.5.4.10
   H2O + IMP <-> 5-Formamido-1-(5-phospho-D-ribosyl)imidazole-4-carboxamide  (cytosol)
   Genes: NZ_CABKNR010000011_1_479

6. Phosphoribosylglycinamide formyltransferase (GARFT), EC 2.1.2.2
   10-Formyltetrahydrofolate + N1-(5-Phospho-D-ribosyl)glycinamide <-> N2-Formyl-N1-(5-phospho-D-ribosyl)glycinamide + H+ + 5,6,7,8-Tetrahydrofolate  (cytosol)
   Genes: NZ_CABKNR010000013_1_21

7. Phosphoribosylformylglycinamidine synthase (PRFGS), EC 6.3.5.3
   ATP + N2-Formyl-N1-(5-phospho-D-ribosyl)glycinamide + L-Glutamine + H2O -> ADP + 2-(Formamido)-N1-(5-phospho-D-ribosyl)acetamidine + L-Glutamate + H+ + Phosphate  (cytosol)
   Genes: NZ_CABKNR010000011_1_384

8. Phosphoribosylaminoimidazole synthase (PRAIS), EC 6.3.3.1
   ATP + 2-(Formamido)-N1-(5-phospho-D-ribosyl)acetamidine -> ADP + 5-amino-1-(5-phospho-D-ribosyl)imidazole + 2 H+ + Phosphate  (cytosol)
   Genes: NZ_CABKNR010000013_1_22

9. Aspartate carbamoyltransferase (ASPCT), EC 2.1.3.2
   L-Aspartate + Carbamoyl phosphate -> N-Carbamoyl-L-aspartate + H+ + Phosphate  (cytosol)
   Genes: NZ_CABKNR010000011_1_232 and NZ_CABKNR010000011_1_233

10. Dihydroorotase (DHORTS), EC 3.5.2.3
   (S)-Dihydroorotate + H2O <-> N-Carbamoyl-L-aspartate + H+  (cytosol)
   Genes: NZ_CABKNR010000013_1_150

11. CTP synthase (glutamine) (CTPS2), EC 6.3.4.2
   ATP + L-Glutamine + H2O + UTP -> ADP + CTP + L-Glutamate + 2 H+ + Phosphate  (cytosol)
   Genes: NZ_CABKNR010000011_1_962

12. Dihydroorotic acid (menaquinone-8) (DHORD5)
   (S)-Dihydroorotate + Menaquinone 8 -> Menaquinol 8 + Orotate  (cytosol)
   Genes: NZ_CABKNR010000013_1_147

13. Orotate phosphoribosyltransferase (ORPT), EC 2.4.2.10
   Orotidine 5'-phosphate + Diphosphate <-> Orotate + 5-Phospho-alpha-D-ribose 1-diphosphate  (cytosol)
   Genes: NZ_CABKNR010000013_1_25

14. Glutamine phosphoribosyldiphosphate amidotransferase (GLUPRT), EC 2.4.2.14
   L-Glutamine + H2O + 5-Phospho-alpha-D-ribose 1-diphosphate -> L-Glutamate + Diphosphate + 5-Phospho-beta-D-ribosylamine  (cytosol)
   Genes: NZ_CABKNR010000011_1_631 or NZ_CABKNR010000013_1_184

15. Phosphoribosylglycinamide synthase (PRAGSr), EC 6.3.4.13
   ATP + Glycine + 5-Phospho-beta-D-ribosylamine <-> ADP + N1-(5-Phospho-D-ribosyl)glycinamide + H+ + Phosphate  (cytosol)
   Genes: NZ_CABKNR010000013_1_20

16. Dihydoorotic acid dehydrogenase  irreversible (DHORDi), EC 1.3.99.11
   (S)-Dihydroorotate + O2 -> Hydrogen peroxide + Orotate  (cytosol)
   Genes: NZ_CABKNR010000013_1_147 and NZ_CABKNR010000013_1_148

17. IMP dehydrogenase (IMPD), EC 1.1.1.205
   H2O + IMP + NAD+ -> H+ + NADH + Xanthosine 5'-phosphate  (cytosol)
   Genes: NZ_CABKNR010000011_1_604

18. GMP synthase (GMPS2), EC 6.3.5.2
   ATP + L-Glutamine + H2O + Xanthosine 5'-phosphate -> AMP + L-Glutamate + GMP + 2 H+ + Diphosphate  (cytosol)
   Genes: NZ_CABKNR010000011_1_1059

19. Guanylate kinase  GMPdATP (GK2), EC 2.7.4.8
   DATP + GMP <-> DADP + GDP  (cytosol)
   Genes: NZ_CABKNR010000016_1_94

20. Orotidine-5'-phosphate decarboxylase (OMPDC), EC 4.1.1.23
   H+ + Orotidine 5'-phosphate -> CO2 + UMP  (cytosol)
   Genes: NZ_CABKNR010000013_1_149

21. Phosphoribosylaminoimidazolesuccinocarboxamide synthase (PRASCSi), EC 6.3.2.6
   5-amino-1-(5-phospho-D-ribosyl)imidazole-4-carboxylate + L-Aspartate + ATP -> (S)-2-[5-Amino-1-(5-phospho-D-ribosyl)imidazole-4-carboxamido]succinate + ADP + H+ + Phosphate  (cytosol)
   Genes: NZ_CABKNR010000013_1_185